One subsystem of AGORA2 Bacillus cereus biovar anthracis str CI, a genome-scale metabolic model of Bacillus cereus biovar anthracis str CI, version 2.01: 5 reactions and 7 genes.

1. 5-aminosalicylic acid acetylation
   5-Aminosalicylic Acid (Mesalamine) + Acetyl-CoA → N-Acetyl-5-Aminosalicylic Acid + CoA  (cytosol)
   Genes: 637380.6.3801_48.peg

2. Glycerone Phosphate Phosphohydrolase (Fostamatinib)
   O2 [extracellular space] + R788 (Fostamatinib) [extracellular space] → CO2 [extracellular space] + H+ [cytosol] + phosphate [cytosol] + R406 [extracellular space]
   Genes: 637380.6.3292.peg or 637380.6.4722.peg

3. Cytidine Deaminase (Gemcitabine)
   Gemcitabine + H2O + H+ → 2,2-Difluorodeoxyuridine + Ammonium  (cytosol)
   Genes: 637380.6.2157.peg or 637380.6.4655.peg

4. Cytosine Deaminase (5-Fluorocytosine)
   5-Fluorocytosine + H2O + H+ → 5-Fluorouracil + Ammonium  (cytosol)
   Genes: 637380.6.4873.peg or 637380.6.4874.peg

5. 5-aminosalicylic acid acetylation
   Acetyl-CoA + Isoniazid ⇌ N-Acetylisoniazid + CoA  (cytosol)
   Genes: 637380.6.3801_48.peg

Subsystem: Drug metabolism